One subsystem of KBase model GCF_000196355.1, a genome-scale metabolic model of Nitrosospira multiformis ATCC 25196: 38 reactions and 37 genes.
The model file names no subsystems; reactions are grouped by the subsystem or pathway that their identifiers have in BiGG, VMH, KEGG or MetaCyc, so a group may be only a fragment of its pathway.

1. IMP:diphosphate phospho-D-ribosyltransferase, EC 2.4.2.8
   PRPP + HYXN => PPi + H+ + IMP  (cytosol)
   Genes: NMUL_RS03425

2. IMP:L-aspartate ligase (GDP-forming), EC 6.3.4.4
   GTP + L-Aspartate + IMP => Phosphate + GDP + 2 H+ + Adenylosuccinate  (cytosol)
   Genes: NMUL_RS02310

3. N6-(1,2-dicarboxyethyl)AMP AMP-lyase (fumarate-forming), EC 4.3.2.2
   Adenylosuccinate <=> AMP + Fumarate  (cytosol)
   Genes: NMUL_RS11695

4. 1-(5'-Phosphoribosyl)-5-amino-4-(N-succinocarboxamide)-imidazole AMP-lyase, EC 4.3.2.2
   SAICAR <=> H+ + Fumarate + AICAR  (cytosol)
   Genes: NMUL_RS11695

5. 10-Formyltetrahydrofolate:5'-phosphoribosyl-5-amino-4-imidazolecarboxamide formyltransferase, EC 2.1.2.3
   10-Formyltetrahydrofolate + AICAR <=> Tetrahydrofolate + FAICAR  (cytosol)
   Genes: NMUL_RS00680

6. 10-Formyltetrahydrofolate:5'-phosphoribosylglycinamide formyltransferase, EC 2.1.2.2
   10-Formyltetrahydrofolate + GAR <=> H+ + Tetrahydrofolate + N-Formyl-GAR  (cytosol)
   Genes: NMUL_RS13640

7. 5'-Phosphoribosylformylglycinamide:L-glutamine amido-ligase (ADP-forming), EC 6.3.5.3
   H2O + ATP + L-Glutamine + N-Formyl-GAR => ADP + Phosphate + L-Glutamate + H+ + 5'-Phosphoribosylformylglycinamidine  (cytosol)
   Genes: NMUL_RS12415

8. 2-(Formamido)-N1-(5-phosphoribosyl)acetamidine cyclo-ligase (ADP-forming), EC 6.3.3.1
   ATP + 5'-Phosphoribosylformylglycinamidine <=> ADP + Phosphate + H+ + AIR  (cytosol)
   Genes: NMUL_RS13635

9. IMP 1,2-hydrolase (decyclizing), EC 2.1.2.3, 3.5.4.10
   H2O + IMP <=> FAICAR  (cytosol)
   Genes: NMUL_RS00680

10. IMP:NAD+ oxidoreductase, EC 1.1.1.205
   H2O + NAD + IMP <=> NADH + H+ + XMP  (cytosol)
   Genes: NMUL_RS06310

11. Xanthosine-5'-phosphate:ammonia ligase (AMP-forming), EC 6.3.4.1, 6.3.5.2
   ATP + NH3 + XMP => PPi + AMP + 3 H+ + GMP  (cytosol)

12. ATP:GMP phosphotransferase, EC 2.7.4.8
   ATP + H+ + GMP <=> ADP + GDP  (cytosol)
   Genes: NMUL_RS00265

13. guanosine-3',5'-bis(diphosphate) 3'-diphosphohydrolase, EC 3.1.7.2
   H2O + Guanosine 3',5'-bis(diphosphate) => PPi + GDP  (cytosol)
   Genes: NMUL_RS00255

14. ATP:AMP phosphotransferase, EC 2.7.4.3
   ATP + AMP + H+ <=> 2 ADP  (cytosol)
   Genes: NMUL_RS03915

15. 1-(5-Phospho-D-ribosyl)-5-amino-4-imidazolecarboxylate carboxy-lyase, EC 4.1.1.21
   H+ + 5'-Phosphoribosyl-4-carboxy-5-aminoimidazole => CO2 + AIR  (cytosol)
   Genes: (NMUL_RS03225 and NMUL_RS03230) or NMUL_RS03230 or NMUL_RS03225

16. rxn04457
   5-Hydroxy-2-oxo-4-ureido-2,5-dihydro-1H-imidazole-5-carboxylate => CO2 + (R)-Allantoin  (cytosol)

17. ATP:deoxyguanosine 5'-phosphotransferase, EC 2.7.1.113
   ATP + Deoxyguanosine <=> ADP + H+ + dGMP  (cytosol)
   Genes: NMUL_RS04655

18. ATP:(d)GMP phosphotransferase, EC 2.7.4.12, 2.7.4.8
   ATP + H+ + dGMP <=> ADP + dGDP  (cytosol)
   Genes: NMUL_RS00265

19. ATP:dGDP phosphotransferase, EC 2.7.4.6
   ATP + dGDP <=> ADP + dGTP  (cytosol)
   Genes: NMUL_RS12400

20. AMP:diphosphate phospho-D-ribosyltransferase, EC 2.4.2.7, 2.4.2.8
   PRPP + Adenine => PPi + AMP + H+  (cytosol)
   Genes: NMUL_RS04930

21. 5-phosphoribosylamine:diphosphate phospho-alpha-D-ribosyltransferase (glutamate-amidating), EC 2.4.2.14
   H2O + L-Glutamine + PRPP => PPi + L-Glutamate + H+ + 5-Phosphoribosylamine  (cytosol)
   Genes: NMUL_RS09980

22. 5-Phospho-D-ribosylamine:glycine ligase (ADP-forming), EC 6.3.4.13
   ATP + Glycine + 5-Phosphoribosylamine => ADP + Phosphate + H+ + GAR  (cytosol)
   Genes: NMUL_RS00690

23. ATP:GDP phosphotransferase, EC 2.7.4.6
   ATP + GDP <=> ADP + GTP  (cytosol)
   Genes: NMUL_RS12400

24. P1,P4-bis(5'-adenosyl)-tetraphosphate nucleotidebisphosphohydrolase, EC 3.6.1.41
   H2O + AppppA => 2 ADP  (cytosol)
   Genes: NMUL_RS01075

25. GMP:diphosphate 5-phospho-alpha-D-ribosyltransferase, EC 2.4.2.22, 2.4.2.7, 2.4.2.8
   PRPP + Guanine => PPi + H+ + GMP  (cytosol)
   Genes: NMUL_RS03425

26. 1-(5-Phosphoribosyl)-5-amino-4-carboxyimidazole:L-aspartate ligase (ADP-forming), EC 6.3.2.6
   ATP + L-Aspartate + 5'-Phosphoribosyl-4-carboxy-5-aminoimidazole => ADP + Phosphate + H+ + SAICAR  (cytosol)
   Genes: NMUL_RS03235

27. XMP:pyrophosphate phosphoribosyltransferase, EC 2.4.2.22, 2.4.2.8
   PRPP + XAN => PPi + H+ + XMP  (cytosol)
   Genes: NMUL_RS03425

28. ATP:IDP phosphotransferase, EC 2.7.4.6
   ATP + IDP <=> ADP + ITP  (cytosol)
   Genes: NMUL_RS12400

29. ADPribose ribophosphohydrolase, EC 3.6.1.-, 3.6.1.13, 3.6.1.21
   H2O + ADPribose => AMP + 2 H+ + ribose-5-phosphate  (cytosol)
   Genes: NMUL_RS11650

30. ATP:deoxyadenosine 5'-phosphotransferase, EC 2.7.1.76
   ATP + Deoxyadenosine <=> ADP + H+ + dAMP  (cytosol)
   Genes: NMUL_RS04655

31. ATP:dAMP phosphotransferase, EC 2.7.4.11, 2.7.4.3
   ATP + H+ + dAMP <=> ADP + dADP  (cytosol)
   Genes: NMUL_RS03915

32. ATP:dADP phosphotransferase, EC 2.7.4.6
   ATP + dADP <=> ADP + dATP  (cytosol)
   Genes: NMUL_RS12400

33. 2'-Deoxyadenosine 5'-diphosphate:oxidized-thioredoxin 2'-oxidoreductase, EC 1.17.4.1
   ADP + trdrd => H2O + dADP + trdox  (cytosol)
   Genes: NMUL_RS12885 or NMUL_RS12880

34. ATP:sulfate adenylyltransferase, EC 2.7.7.4
   ATP + Sulfate <=> PPi + APS  (cytosol)
   Genes: NMUL_RS06040 or NMUL_RS06045

35. ATP:GTP 3'-diphosphotransferase, EC 2.7.6.5
   ATP + GTP <=> AMP + 2 H+ + Guanosine 5'-triphosphate,3'-diphosphate  (cytosol)
   Genes: NMUL_RS13060 or NMUL_RS00255

36. ATP diphosphate-lyase (cyclizing; 3',5'-cyclic-AMP-forming), EC 4.6.1.1
   ATP => PPi + H+ + cAMP  (cytosol)
   Genes: (NMUL_RS09755 and NMUL_RS06540 and NMUL_RS02015 and NMUL_RS09750) or (NMUL_RS09755 and NMUL_RS06540 and NMUL_RS02015 and NMUL_RS09750)

37. Urea amidohydrolase, EC 3.5.1.5
   H2O + 2 H+ + Urea => CO2 + 2 NH3  (cytosol)
   Genes: (NMUL_RS06510 and NMUL_RS06515 and NMUL_RS06505) or (NMUL_RS06525 and NMUL_RS06530 and NMUL_RS06520 and NMUL_RS06500)

38. 2'-Deoxyguanosine 5'-diphosphate:oxidized-thioredoxin 2'-oxidoreductase, EC 1.17.4.1
   GDP + trdrd => H2O + dGDP + trdox  (cytosol)
   Genes: NMUL_RS12885 or NMUL_RS12880

Genes: NMUL_RS03425, NMUL_RS11695, NMUL_RS00255, NMUL_RS03915, NMUL_RS03225, NMUL_RS03230, NMUL_RS04655, NMUL_RS04930, NMUL_RS09980, NMUL_RS12400, NMUL_RS02310, NMUL_RS01075, NMUL_RS00265, NMUL_RS03235, NMUL_RS00680, NMUL_RS11650, NMUL_RS00690, NMUL_RS12885, NMUL_RS12880, NMUL_RS06040, NMUL_RS06045, NMUL_RS13060, NMUL_RS09755, NMUL_RS06540, NMUL_RS02015, NMUL_RS09750, NMUL_RS06510, NMUL_RS06515, NMUL_RS06505, NMUL_RS06525, NMUL_RS06530, NMUL_RS06520, NMUL_RS06500, NMUL_RS13635, NMUL_RS06310, NMUL_RS12415, NMUL_RS13640

Subsystem: Purine metabolism